AGORA2 Acinetobacter baumannii UMB003: Inositol phosphate metabolism
Organism: Acinetobacter baumannii UMB003
3 reactions and 1 gene.

- H2O + 1D-myo-inositol 1-phosphate(2-) => myo-inositol + phosphate in the cytosol. Myo-Inositol 1-Phosphatase (EC 3.1.3.25), encoded by Acinetobacter_baumannii_UMB003__.RAST.CDS.1913.
- H2O + 1D-myo-inositol 3-phosphate(2-) => myo-inositol + phosphate in the cytosol. Myo-Inositol 3-Phosphatase (EC 3.1.3.25), encoded by Acinetobacter_baumannii_UMB003__.RAST.CDS.1913.
- H2O + 1D-myo-inositol 4-phosphate(2-) => myo-inositol + phosphate in the cytosol. Myo-Inositol 4-Phosphatase (EC 3.1.3.25), encoded by Acinetobacter_baumannii_UMB003__.RAST.CDS.1913.